One subsystem of Shewanella_sp__A9_bc55__testmultiplegenomes_RAST_fbamodel_SEED_model (TheMEMOLab/SalmonMicrobialGenomeAtlas_SMGA), a genome-scale metabolic model of Shewanella sp.: 74 reactions and 57 genes.
The model file names no subsystems; reactions are grouped by the subsystem or pathway that their identifiers have in BiGG, VMH, KEGG or MetaCyc, so a group may be only a fragment of its pathway.

- ATP + AMP + H+ ⇌ 2 ADP in the cytosol_0. ATP:AMP phosphotransferase (EC 2.7.4.3), encoded by Shewanella_sp._A9_bc55__testmultiplegenomes.RAST.CDS.5.
- ATP + Sulfate ⇌ PPi + APS in the cytosol_0. ATP:sulfate adenylyltransferase (EC 2.7.7.4), encoded by Shewanella_sp._A9_bc55__testmultiplegenomes.RAST.CDS.3917 or Shewanella_sp._A9_bc55__testmultiplegenomes.RAST.CDS.3918.
- ATP + APS → ADP + 3-phosphoadenylylsulfate + H+ in the cytosol_0. ATP:adenylylsulfate 3'-phosphotransferase (EC 2.7.1.25), encoded by Shewanella_sp._A9_bc55__testmultiplegenomes.RAST.CDS.3920.
- H2O + XTP → PPi + 2 H+ + XMP in the cytosol_0. XTP pyrophosphohydrolase (EC 3.6.1.-, 3.6.1.19, 3.6.1.66), encoded by Shewanella_sp._A9_bc55__testmultiplegenomes.RAST.CDS.4259.
- H2O + ATP + L-Glutamine + XMP → PPi + AMP + L-Glutamate + 3 H+ + GMP in the cytosol_0. Xanthosine-5'-phosphate:L-glutamine amido-ligase (AMP-forming) (EC 6.3.5.2), encoded by Shewanella_sp._A9_bc55__testmultiplegenomes.RAST.CDS.4498 or Shewanella_sp._A9_bc55__testmultiplegenomes.RAST.CDS.4498.
- H2O + GMP → Phosphate + Guanosine in the cytosol_0. Guanosine 5'-monophosphate phosphohydrolase (EC 3.1.3.5), encoded by Shewanella_sp._A9_bc55__testmultiplegenomes.RAST.CDS.4362 or (Shewanella_sp._A9_bc55__testmultiplegenomes.RAST.CDS.1840 or Shewanella_sp._A9_bc55__testmultiplegenomes.RAST.CDS.4474 or Shewanella_sp._A9_bc55__testmultiplegenomes.RAST.CDS.384 or Shewanella_sp._A9_bc55__testmultiplegenomes.RAST.CDS.695 or Shewanella_sp._A9_bc55__testmultiplegenomes.RAST.CDS.1461) or Shewanella_sp._A9_bc55__testmultiplegenomes.RAST.CDS.4362.
- Phosphate + Guanosine ⇌ Guanine + Ribose 1-phosphate in the cytosol_0. guanosine phosphate alpha D ribosyltransferase (EC 2.4.2.1, 2.4.2.15), encoded by (Shewanella_sp._A9_bc55__testmultiplegenomes.RAST.CDS.3730 or Shewanella_sp._A9_bc55__testmultiplegenomes.RAST.CDS.1655) or Shewanella_sp._A9_bc55__testmultiplegenomes.RAST.CDS.1418.
- PRPP + Guanine → PPi + H+ + GMP in the cytosol_0. GMP diphosphate 5 phospho alpha D ribosyltransferase (EC 2.4.2.22, 2.4.2.7, 2.4.2.8), encoded by Shewanella_sp._A9_bc55__testmultiplegenomes.RAST.CDS.1950 or Shewanella_sp._A9_bc55__testmultiplegenomes.RAST.CDS.3664.
- Phosphate + Deoxyguanosine ⇌ Guanine + deoxyribose-1-phosphate in the cytosol_0. Deoxyguanosine:orthophosphate ribosyltransferase (EC 2.4.2.1, 2.4.2.4), encoded by (Shewanella_sp._A9_bc55__testmultiplegenomes.RAST.CDS.3730 or Shewanella_sp._A9_bc55__testmultiplegenomes.RAST.CDS.1655) or Shewanella_sp._A9_bc55__testmultiplegenomes.RAST.CDS.1418.
- H2O + Guanosine ⇌ D-Ribose + Guanine in the cytosol_0. Guanosine ribohydrolase (EC 3.2.2.1, 3.2.2.8), encoded by Shewanella_sp._A9_bc55__testmultiplegenomes.RAST.CDS.4134.
- H2O + Xanthosine ⇌ D-Ribose + XAN in the cytosol_0. Xanthosine ribohydrolase (EC 3.2.2.1, 3.2.2.8), encoded by Shewanella_sp._A9_bc55__testmultiplegenomes.RAST.CDS.4134.
- H2O + Inosine ⇌ D-Ribose + HYXN in the cytosol_0. Inosine ribohydrolase (EC 3.2.2.1, 3.2.2.2, 3.2.2.8), encoded by Shewanella_sp._A9_bc55__testmultiplegenomes.RAST.CDS.4134.
- PRPP + HYXN → PPi + H+ + IMP in the cytosol_0. IMP diphosphate phospho D ribosyltransferase (EC 2.4.2.8), encoded by Shewanella_sp._A9_bc55__testmultiplegenomes.RAST.CDS.3664 or Shewanella_sp._A9_bc55__testmultiplegenomes.RAST.CDS.1950.
- GTP + L-Aspartate + IMP → Phosphate + GDP + 2 H+ + Adenylosuccinate in the cytosol_0. IMP:L-aspartate ligase (GDP-forming) (EC 6.3.4.4), encoded by Shewanella_sp._A9_bc55__testmultiplegenomes.RAST.CDS.3970.
- Adenylosuccinate ⇌ AMP + Fumarate in the cytosol_0. N6 1 2 dicarboxyethylAMP AMP lyase fumarate forming (EC 4.3.2.2), encoded by Shewanella_sp._A9_bc55__testmultiplegenomes.RAST.CDS.117 or Shewanella_sp._A9_bc55__testmultiplegenomes.RAST.CDS.117.
- SAICAR ⇌ H+ + Fumarate + AICAR in the cytosol_0. 1 5 Phosphoribosyl 5 amino 4 N succinocarboxamide imidazole AMP lyase (EC 4.3.2.2), encoded by Shewanella_sp._A9_bc55__testmultiplegenomes.RAST.CDS.117.
- PPi + H+ + AICAR ⇌ PRPP + 5-Amino-4-imidazolecarboxyamide in the cytosol_0. 1 5 Phosphoribosyl 5 amino 4 imidazolecarboxamide pyrophosphate phosphoribosyltransferase (EC 2.4.2.7), encoded by Shewanella_sp._A9_bc55__testmultiplegenomes.RAST.CDS.4755.
- PRPP + Adenine → PPi + AMP + H+ in the cytosol_0. AMP diphosphate phospho D ribosyltransferase (EC 2.4.2.7, 2.4.2.8), encoded by Shewanella_sp._A9_bc55__testmultiplegenomes.RAST.CDS.4755.
- H2O + L-Glutamine + PRPP → PPi + L-Glutamate + H+ + 5-Phosphoribosylamine in the cytosol_0. 5 phosphoribosylamine diphosphate phospho alpha D ribosyltransferase glutamate amidating (EC 2.4.2.14), encoded by Shewanella_sp._A9_bc55__testmultiplegenomes.RAST.CDS.1081.
- ATP + Glycine + 5-Phosphoribosylamine → ADP + Phosphate + H+ + GAR in the cytosol_0. 5-Phospho-D-ribosylamine:glycine ligase (ADP-forming) (EC 6.3.4.13), encoded by Shewanella_sp._A9_bc55__testmultiplegenomes.RAST.CDS.3430.
- 10-Formyltetrahydrofolate + GAR ⇌ H+ + Tetrahydrofolate + N-Formyl-GAR in the cytosol_0. 10 Formyltetrahydrofolate 5 phosphoribosylglycinamide formyltransferase (EC 2.1.2.2), encoded by Shewanella_sp._A9_bc55__testmultiplegenomes.RAST.CDS.74.
- 10-Formyltetrahydrofolate + AICAR ⇌ Tetrahydrofolate + FAICAR in the cytosol_0. 10 Formyltetrahydrofolate 5 phosphoribosyl 5 amino 4 imidazolecarboxamide formyltransferase (EC 2.1.2.3), encoded by Shewanella_sp._A9_bc55__testmultiplegenomes.RAST.CDS.3431.
- H2O + IMP ⇌ FAICAR in the cytosol_0. IMP 1,2-hydrolase (decyclizing) (EC 2.1.2.3, 3.5.4.10), encoded by Shewanella_sp._A9_bc55__testmultiplegenomes.RAST.CDS.3431.
- H2O + ATP + L-Glutamine + N-Formyl-GAR → ADP + Phosphate + L-Glutamate + H+ + 5'-Phosphoribosylformylglycinamidine in the cytosol_0. 5 Phosphoribosylformylglycinamide L glutamine amido ligase ADP forming (EC 6.3.5.3), encoded by Shewanella_sp._A9_bc55__testmultiplegenomes.RAST.CDS.4502 and Shewanella_sp._A9_bc55__testmultiplegenomes.RAST.CDS.4502.
- ATP + 5'-Phosphoribosylformylglycinamidine → ADP + Phosphate + H+ + AIR in the cytosol_0. 2 Formamido N1 5 phosphoribosylacetamidine cyclo ligase ADP forming (EC 6.3.3.1), encoded by Shewanella_sp._A9_bc55__testmultiplegenomes.RAST.CDS.75.
- H2O + IMP → Phosphate + Inosine in the cytosol_0. Inosine 5'-monophosphate phosphohydrolase (EC 3.1.3.5, 3.1.3.99), encoded by Shewanella_sp._A9_bc55__testmultiplegenomes.RAST.CDS.4362 or (Shewanella_sp._A9_bc55__testmultiplegenomes.RAST.CDS.384 or Shewanella_sp._A9_bc55__testmultiplegenomes.RAST.CDS.4474 or Shewanella_sp._A9_bc55__testmultiplegenomes.RAST.CDS.695 or Shewanella_sp._A9_bc55__testmultiplegenomes.RAST.CDS.1840 or Shewanella_sp._A9_bc55__testmultiplegenomes.RAST.CDS.1461) or Shewanella_sp._A9_bc55__testmultiplegenomes.RAST.CDS.4362.
- Phosphate + Inosine ⇌ HYXN + Ribose 1-phosphate in the cytosol_0. inosine phosphate alpha D ribosyltransferase (EC 2.4.2.1, 2.4.2.15), encoded by (Shewanella_sp._A9_bc55__testmultiplegenomes.RAST.CDS.1655 or Shewanella_sp._A9_bc55__testmultiplegenomes.RAST.CDS.3730) or Shewanella_sp._A9_bc55__testmultiplegenomes.RAST.CDS.1418.
- Phosphate + Deoxyinosine ⇌ HYXN + deoxyribose-1-phosphate in the cytosol_0. Deoxyinosine:orthophosphate ribosyltransferase (EC 2.4.2.1, 2.4.2.4), encoded by (Shewanella_sp._A9_bc55__testmultiplegenomes.RAST.CDS.3730 or Shewanella_sp._A9_bc55__testmultiplegenomes.RAST.CDS.1655) or Shewanella_sp._A9_bc55__testmultiplegenomes.RAST.CDS.1418.
- Phosphate + Deoxyadenosine ⇌ Adenine + deoxyribose-1-phosphate in the cytosol_0. Deoxyadenosine:orthophosphate ribosyltransferase (EC 2.4.2.1), encoded by (Shewanella_sp._A9_bc55__testmultiplegenomes.RAST.CDS.1655 or Shewanella_sp._A9_bc55__testmultiplegenomes.RAST.CDS.3730) or Shewanella_sp._A9_bc55__testmultiplegenomes.RAST.CDS.1418.
- Phosphate + Adenosine ⇌ Adenine + Ribose 1-phosphate in the cytosol_0. Adenosine phosphate alpha D ribosyltransferase (EC 2.4.2.1), encoded by (Shewanella_sp._A9_bc55__testmultiplegenomes.RAST.CDS.1655 or Shewanella_sp._A9_bc55__testmultiplegenomes.RAST.CDS.3730) or Shewanella_sp._A9_bc55__testmultiplegenomes.RAST.CDS.1418.
- Phosphate + Xanthosine ⇌ XAN + Ribose 1-phosphate in the cytosol_0. Xanthosine:orthophosphate ribosyltransferase (EC 2.4.2.-, 2.4.2.1), encoded by (Shewanella_sp._A9_bc55__testmultiplegenomes.RAST.CDS.3730 or Shewanella_sp._A9_bc55__testmultiplegenomes.RAST.CDS.1655) or Shewanella_sp._A9_bc55__testmultiplegenomes.RAST.CDS.1418.
- ATP + Inosine → ADP + H+ + IMP in the cytosol_0. ATP:inosine 5'-phosphotransferase (EC 2.7.1.73), encoded by Shewanella_sp._A9_bc55__testmultiplegenomes.RAST.CDS.7.
- H2O + NAD + IMP ⇌ NADH + H+ + XMP in the cytosol_0. IMP:NAD+ oxidoreductase (EC 1.1.1.205), encoded by Shewanella_sp._A9_bc55__testmultiplegenomes.RAST.CDS.4497.
- H2O + XMP → Phosphate + Xanthosine in the cytosol_0. Xanthosine 5'-phosphate phosphohydrolase (EC 3.1.3.5), encoded by Shewanella_sp._A9_bc55__testmultiplegenomes.RAST.CDS.4362 or (Shewanella_sp._A9_bc55__testmultiplegenomes.RAST.CDS.1840 or Shewanella_sp._A9_bc55__testmultiplegenomes.RAST.CDS.384 or Shewanella_sp._A9_bc55__testmultiplegenomes.RAST.CDS.4474 or Shewanella_sp._A9_bc55__testmultiplegenomes.RAST.CDS.695 or Shewanella_sp._A9_bc55__testmultiplegenomes.RAST.CDS.1461) or Shewanella_sp._A9_bc55__testmultiplegenomes.RAST.CDS.4362.
- ATP + Guanosine → ADP + H+ + GMP in the cytosol_0. ATP guanosine 5 phosphotransferase (EC 2.7.1.73), encoded by Shewanella_sp._A9_bc55__testmultiplegenomes.RAST.CDS.7.
- GTP + trdrd → H2O + dGTP + trdox in the cytosol_0. 2 Deoxyguanosine 5 triphosphate oxydized thioredoxin 2 oxidoreductase (EC 1.17.4.2), encoded by Shewanella_sp._A9_bc55__testmultiplegenomes.RAST.CDS.1143.
- Pyruvate + dGTP ⇌ Phosphoenolpyruvate + H+ + dGDP in the cytosol_0. dGTP pyruvate 2 O phosphotransferase (EC 2.7.1.40), encoded by Shewanella_sp._A9_bc55__testmultiplegenomes.RAST.CDS.792.
- Pyruvate + dATP ⇌ Phosphoenolpyruvate + H+ + dADP in the cytosol_0. dATP pyruvate 2 O phosphotransferase (EC 2.7.1.40), encoded by Shewanella_sp._A9_bc55__testmultiplegenomes.RAST.CDS.792.
- ATP + H+ + dAMP ⇌ ADP + dADP in the cytosol_0. ATP dAMP phosphotransferase (EC 2.7.4.11, 2.7.4.3), encoded by Shewanella_sp._A9_bc55__testmultiplegenomes.RAST.CDS.5.
- ATP + H+ + dGMP ⇌ ADP + dGDP in the cytosol_0. ATP:(d)GMP phosphotransferase (EC 2.7.4.12, 2.7.4.8), encoded by Shewanella_sp._A9_bc55__testmultiplegenomes.RAST.CDS.2560.
- ADP + dGTP → ATP + dGDP in the cytosol_0. ATP dGDP phosphotransferase (EC 2.7.4.6), encoded by Shewanella_sp._A9_bc55__testmultiplegenomes.RAST.CDS.4745.
- H2O + dGTP → PPi + 2 H+ + dGMP in the cytosol_0. 2 Deoxyguanosine 5 triphosphate diphosphohydrolase (EC 3.6.1.-, 3.6.1.19), encoded by Shewanella_sp._A9_bc55__testmultiplegenomes.RAST.CDS.4355.
- H2O + dGMP → Phosphate + Deoxyguanosine in the cytosol_0. 2'-Deoxyguanosine 5'-monophosphate phosphohydrolase (EC 3.1.3.5), encoded by Shewanella_sp._A9_bc55__testmultiplegenomes.RAST.CDS.4362 or Shewanella_sp._A9_bc55__testmultiplegenomes.RAST.CDS.4362 or (Shewanella_sp._A9_bc55__testmultiplegenomes.RAST.CDS.1840 or Shewanella_sp._A9_bc55__testmultiplegenomes.RAST.CDS.695 or Shewanella_sp._A9_bc55__testmultiplegenomes.RAST.CDS.384 or Shewanella_sp._A9_bc55__testmultiplegenomes.RAST.CDS.4474 or Shewanella_sp._A9_bc55__testmultiplegenomes.RAST.CDS.1461).
- 5-Hydroxy-2-oxo-4-ureido-2,5-dihydro-1H-imidazole-5-carboxylate → CO2 + (R)-Allantoin in the cytosol_0. rxn04457, encoded by unknown gene.
- ATP + GDP ⇌ ADP + GTP in the cytosol_0. ATP GDP phosphotransferase (EC 2.7.4.6), encoded by Shewanella_sp._A9_bc55__testmultiplegenomes.RAST.CDS.4745.
- H2O + AMP → Phosphate + Adenosine in the cytosol_0. Adenosine 5'-monophosphate phosphohydrolase (EC 3.1.3.5), encoded by Shewanella_sp._A9_bc55__testmultiplegenomes.RAST.CDS.68 or Shewanella_sp._A9_bc55__testmultiplegenomes.RAST.CDS.2873 or Shewanella_sp._A9_bc55__testmultiplegenomes.RAST.CDS.4362 or (Shewanella_sp._A9_bc55__testmultiplegenomes.RAST.CDS.1461 or Shewanella_sp._A9_bc55__testmultiplegenomes.RAST.CDS.384 or Shewanella_sp._A9_bc55__testmultiplegenomes.RAST.CDS.4474 or Shewanella_sp._A9_bc55__testmultiplegenomes.RAST.CDS.695 or Shewanella_sp._A9_bc55__testmultiplegenomes.RAST.CDS.1840).
- H2O + H+ + Adenosine → NH3 + Inosine in the cytosol_0. Adenosine aminohydrolase (EC 3.5.4.4), encoded by Shewanella_sp._A9_bc55__testmultiplegenomes.RAST.CDS.3294.
- H2O + AppppA → 2 ADP in the cytosol_0. P1 P4 bis5 adenosyl tetraphosphate nucleotidebisphosphohydrolase (EC 3.6.1.41), encoded by Shewanella_sp._A9_bc55__testmultiplegenomes.RAST.CDS.3891.
- H2O + GDP → Phosphate + 2 H+ + GMP in the cytosol_0. GDP phosphohydrolase (EC 3.6.1.42, 3.6.1.5, 3.6.1.6), encoded by Shewanella_sp._A9_bc55__testmultiplegenomes.RAST.CDS.2962.
- 5-phosphoribosyl-5-carboxyaminoimidazole ⇌ 5'-Phosphoribosyl-4-carboxy-5-aminoimidazole in the cytosol_0. 5-carboxyamino-1-(5-phospho-D-ribosyl)imidazole carboxymutase (EC 5.4.99.18), encoded by Shewanella_sp._A9_bc55__testmultiplegenomes.RAST.CDS.4386.
- ATP + L-Aspartate + 5'-Phosphoribosyl-4-carboxy-5-aminoimidazole → ADP + Phosphate + H+ + SAICAR in the cytosol_0. 1 5 Phosphoribosyl 5 amino 4 carboxyimidazole L aspartate ligase ADP forming (EC 6.3.2.6), encoded by Shewanella_sp._A9_bc55__testmultiplegenomes.RAST.CDS.1001.
- H2O + ADPribose → AMP + 2 H+ + ribose-5-phosphate in the cytosol_0. ADPribose ribophosphohydrolase (EC 3.6.1.-, 3.6.1.13, 3.6.1.21), encoded by Shewanella_sp._A9_bc55__testmultiplegenomes.RAST.CDS.2038.
- ADP + trdrd → H2O + dADP + trdox in the cytosol_0. 2 Deoxyadenosine 5 diphosphate oxidized thioredoxin 2 oxidoreductase (EC 1.17.4.1), encoded by Shewanella_sp._A9_bc55__testmultiplegenomes.RAST.CDS.743 or Shewanella_sp._A9_bc55__testmultiplegenomes.RAST.CDS.742.
- ATP + GTP → AMP + 2 H+ + Guanosine 5'-triphosphate,3'-diphosphate in the cytosol_0. ATP GTP 3 diphosphotransferase (EC 2.7.6.5), encoded by Shewanella_sp._A9_bc55__testmultiplegenomes.RAST.CDS.4354 or Shewanella_sp._A9_bc55__testmultiplegenomes.RAST.CDS.2562.
- H2O + Guanosine 5'-triphosphate,3'-diphosphate → Phosphate + H+ + Guanosine 3',5'-bis(diphosphate) in the cytosol_0. Guanosine 3'-diphosphate 5'-triphosphate 5'-phosphohydrolase (EC 3.6.1.11, 3.6.1.40), encoded by Shewanella_sp._A9_bc55__testmultiplegenomes.RAST.CDS.3705.
- H2O + Guanosine 3',5'-bis(diphosphate) → PPi + GDP in the cytosol_0. guanosine 3 5 bisdiphosphate 3 diphosphohydrolase (EC 3.1.7.2), encoded by Shewanella_sp._A9_bc55__testmultiplegenomes.RAST.CDS.2562.
- ATP → PPi + H+ + cAMP in the cytosol_0. ATP diphosphate lyase cyclizing 3 5 cyclic AMP forming (EC 4.6.1.1), encoded by Shewanella_sp._A9_bc55__testmultiplegenomes.RAST.CDS.2493 or Shewanella_sp._A9_bc55__testmultiplegenomes.RAST.CDS.4147.
- H2O + cAMP ⇌ AMP + H+ in the cytosol_0. Adenosine 3',5'-phosphate 5'-nucleotidohydrolase (EC 3.1.4.17, 3.1.4.53), encoded by Shewanella_sp._A9_bc55__testmultiplegenomes.RAST.CDS.2036.
- H2O + 2',3'-Cyclic AMP → H+ + 3'-AMP in the cytosol_0. 2',3'-Cyclic AMP 3'-nucleotidohydrolase (EC 3.1.4.16), encoded by Shewanella_sp._A9_bc55__testmultiplegenomes.RAST.CDS.1840 or Shewanella_sp._A9_bc55__testmultiplegenomes.RAST.CDS.961.
- H2O + 2',3'-Cyclic GMP → H+ + Gp in the cytosol_0. 2',3'-Cyclic GMP 3'-nucleotidohydrolase (EC 3.1.4.16), encoded by Shewanella_sp._A9_bc55__testmultiplegenomes.RAST.CDS.1840 or Shewanella_sp._A9_bc55__testmultiplegenomes.RAST.CDS.961.
- H2O + GTP → Phosphate + GDP + H+ in the cytosol_0. GTP phosphohydrolase (vesicle-releasing) (EC 3.6.1.15, 3.6.1.5, 3.6.5.1), encoded by Shewanella_sp._A9_bc55__testmultiplegenomes.RAST.CDS.144 or Shewanella_sp._A9_bc55__testmultiplegenomes.RAST.CDS.2022.
- H2O + dAMP → Phosphate + Deoxyadenosine in the cytosol_0. 2'-Deoxyadenosine 5'-monophosphate phosphohydrolase (EC 3.1.3.5), encoded by (Shewanella_sp._A9_bc55__testmultiplegenomes.RAST.CDS.1461 or Shewanella_sp._A9_bc55__testmultiplegenomes.RAST.CDS.384 or Shewanella_sp._A9_bc55__testmultiplegenomes.RAST.CDS.4474 or Shewanella_sp._A9_bc55__testmultiplegenomes.RAST.CDS.695 or Shewanella_sp._A9_bc55__testmultiplegenomes.RAST.CDS.1840) or Shewanella_sp._A9_bc55__testmultiplegenomes.RAST.CDS.4362 or Shewanella_sp._A9_bc55__testmultiplegenomes.RAST.CDS.4362.
- H2O + H+ + Deoxyadenosine → NH3 + Deoxyinosine in the cytosol_0. Deoxyadenosine aminohydrolase (EC 3.5.4.4), encoded by Shewanella_sp._A9_bc55__testmultiplegenomes.RAST.CDS.3294.
- H2O + GTP → PPi + 2 H+ + GMP in the cytosol_0. GTP diphosphohydrolase diphosphate forming (EC 3.6.1.19, 3.6.1.8), encoded by Shewanella_sp._A9_bc55__testmultiplegenomes.RAST.CDS.4355.
- GDP + trdrd → H2O + dGDP + trdox in the cytosol_0. 2 Deoxyguanosine 5 diphosphate oxidized thioredoxin 2 oxidoreductase (EC 1.17.4.1), encoded by (Shewanella_sp._A9_bc55__testmultiplegenomes.RAST.CDS.3515 or Shewanella_sp._A9_bc55__testmultiplegenomes.RAST.CDS.3703) or Shewanella_sp._A9_bc55__testmultiplegenomes.RAST.CDS.743 or Shewanella_sp._A9_bc55__testmultiplegenomes.RAST.CDS.742.
- H2O + ATP → PPi + AMP + 2 H+ in the cytosol_0. ATP diphosphohydrolase diphosphate forming (EC 3.6.1.8), encoded by Shewanella_sp._A9_bc55__testmultiplegenomes.RAST.CDS.4355 or Shewanella_sp._A9_bc55__testmultiplegenomes.RAST.CDS.768.
- ATP + dIDP ⇌ ADP + dITP in the cytosol_0. ATP dIDP phosphotransferase (EC 2.7.4.6), encoded by Shewanella_sp._A9_bc55__testmultiplegenomes.RAST.CDS.4745.
- H2O + dITP → PPi + 2 H+ + dIMP in the cytosol_0. 2'-Deoxyinosine-5'-triphosphate pyrophosphohydrolase (EC 3.6.1.-, 3.6.1.19), encoded by Shewanella_sp._A9_bc55__testmultiplegenomes.RAST.CDS.4259.
- ADP + GDP → ATP + H+ + GMP in the cytosol_0. ATP GMP phosphotransferase (EC 2.7.4.8), encoded by Shewanella_sp._A9_bc55__testmultiplegenomes.RAST.CDS.2560.
- ATP + trdrd → H2O + dATP + trdox in the cytosol_0. 2 Deoxyadenosine 5 triphosphate oxydized thioredoxin 2 oxidoreductase (EC 1.17.4.2), encoded by Shewanella_sp._A9_bc55__testmultiplegenomes.RAST.CDS.1143.
- ADP + dATP → ATP + dADP in the cytosol_0. ATP dADP phosphotransferase (EC 2.7.4.6), encoded by Shewanella_sp._A9_bc55__testmultiplegenomes.RAST.CDS.4745.
- H2O + ITP → PPi + 2 H+ + IMP in the cytosol_0. Inosine 5'-triphosphate pyrophosphohydrolase (EC 3.6.1.-, 3.6.1.19, 3.6.1.8), encoded by Shewanella_sp._A9_bc55__testmultiplegenomes.RAST.CDS.4259.
- ATP + IDP ⇌ ADP + ITP in the cytosol_0. ATP IDP phosphotransferase (EC 2.7.4.6), encoded by Shewanella_sp._A9_bc55__testmultiplegenomes.RAST.CDS.4745.
- H2O + ITP → Phosphate + H+ + IDP in the cytosol_0. ITP phosphohydrolase (EC 3.6.1.-, 3.6.1.15, 3.6.1.5), encoded by Shewanella_sp._A9_bc55__testmultiplegenomes.RAST.CDS.3747.

Subsystem: Purine metabolism